butanol and isobutanol biosynthesis (engineered) in an organism or community that the file does not name
Subsystem of MGYG000317366.gff (ParkinsonLab/ChickenGIT_modeling), a genome-scale metabolic model of an organism or community that the file does not name. It holds 17 reactions and 2 genes.

- NAD + Ethanol <=> H+ + Acetaldehyde + NADH in the cytosol. Ethanol:NAD+ oxidoreductase (EC 1.1.1.1), encoded by MGYG000317366_1_59400_56821.
- NAD + Glycerol <=> H+ + NADH + D-Glyceraldehyde in the cytosol. Glycerol:NAD+ oxidoreductase (EC 1.1.1.1), encoded by MGYG000317366_1_59400_56821.
- NAD + Retinol <=> H+ + NADH + Retinal in the cytosol. Retinol:NAD+ oxidoreductase (EC 1.1.1.1), encoded by MGYG000317366_1_59400_56821.
- H+ + NADH + Propanal <=> NAD + Optal in the cytosol. Propane-1,3-diol:NAD+ 1-oxidoreductase (EC 1.1.1.1), encoded by MGYG000317366_16_36252_35131 or MGYG000317366_1_59400_56821.
- NAD + 2-phenylethanol <=> H+ + NADH + alpha-Tolualdehyde in the cytosol. Phenylethylalcohol:NAD+ oxidoreductase (EC 1.1.1.1), encoded by MGYG000317366_1_59400_56821.
- NAD + Tyrosol <=> H+ + NADH + 4-Hydroxyphenylacetaldehyde in the cytosol. 4-Hydroxyphenylethanol:NAD+ oxidoreductase (EC 1.1.1.1), encoded by MGYG000317366_1_59400_56821.
- NAD + 5beta-Cholestane-3alpha,7alpha,26-triol <=> H+ + NADH + 3alpha,7alpha-Dihydroxy-5beta-cholestan-26-al in the cytosol. rxn03282 (EC 1.1.1.1), encoded by MGYG000317366_1_59400_56821.
- NAD + 3,4-Dihydroxyphenylethyleneglycol <=> H+ + NADH + 3,4-Dihydroxymandelaldehyde in the cytosol. 3,4-Dihydroxyphenylethyleneglycol:NAD+ oxidoreductase (EC 1.1.1.1), encoded by MGYG000317366_1_59400_56821.
- NAD + Isoamyl alcohol <=> H+ + NADH + 3-Methylbutanal in the cytosol. 3-Methylbutanol:NAD(P) oxidoreductase (EC 1.1.1.1), encoded by MGYG000317366_1_59400_56821.
- NAD + 1-Naphthalenemethanol <=> H+ + NADH + 1-Naphthaldehyde in the cytosol. 1-hydroxymethylnaphthalene:NAD+ oxidoreductase (EC 1.1.1.1), encoded by MGYG000317366_1_59400_56821.
- NAD + (2-Naphthyl)methanol <=> H+ + NADH + 2-Naphthaldehyde in the cytosol. (2-naphthyl)methanol:NAD+ oxidoreductase (EC 1.1.1.1), encoded by MGYG000317366_1_59400_56821.
- H+ + NADH + Chloral hydrate => H2O + NAD + Trichloroethanol in the cytosol. Trichloroethanol:NAD+ oxidoreductase (EC 1.1.1.1), encoded by MGYG000317366_1_59400_56821.
- H+ + NADH + Aldophosphamide <=> NAD + Alcophosphamide in the cytosol. alcophosphamide:NAD+ oxidoreductase (EC 1.1.1.1), encoded by MGYG000317366_1_59400_56821.
- NAD + 2-Phenyl-1,3-propanediol monocarbamate <=> H+ + NADH + 3-Carbamoyl-2-phenylpropionaldehyde in the cytosol. 2-phenyl-1,3-propanediol monocarbamate:NAD+ oxidoreductase (EC 1.1.1.1), encoded by MGYG000317366_1_59400_56821.
- NAD + 4-Hydroxy-5-phenyltetrahydro-1,3-oxazin-2-one <=> H+ + NADH + 5-Phenyl-1,3-oxazinane-2,4-dione in the cytosol. 4-hydroxy-5-phenyltetrahydro-1,3-oxazin-2-one:NAD+ oxidoreductase (EC 1.1.1.1), encoded by MGYG000317366_1_59400_56821.
- NAD + trans-3-Chloro-2-propene-1-ol <=> H+ + NADH + 3-Chloroallyl aldehyde in the cytosol. trans-3-Chloro-2-propene-1-ol:NAD+ oxidoreductase (EC 1.1.1.1), encoded by MGYG000317366_1_59400_56821.
- NAD + cis-3-Chloro-2-propene-1-ol <=> H+ + NADH + cis-3-Chloroallyl aldehyde in the cytosol. cis-3-Chloro-2-propene-1-ol:NAD+ oxidoreductase (EC 1.1.1.1), encoded by MGYG000317366_1_59400_56821.

Genes: MGYG000317366_1_59400_56821, MGYG000317366_16_36252_35131